One subsystem of Phaeodactylum tricornutum CCAP 1055_GCF_000150955.2.seed (wupeng1998/PEAR), a genome-scale metabolic model of Phaeodactylum tricornutum: 12 reactions and 10 genes.
The model file names no subsystems; reactions are grouped by the subsystem or pathway that their identifiers have in BiGG, VMH, KEGG or MetaCyc, so a group may be only a fragment of its pathway.

1. Octanoyl-CoA:oxygen 2-oxidoreductase, EC 1.3.3.6, 1.3.99.-, 1.3.99.13
   FAD + H+ + Octanoyl-CoA ⇌ FADH2 + (2E)-Octenoyl-CoA  (cytosol)
   Genes: XP_002178196.1 or XP_002176796.1

2. (S)-3-Hydroxybutanoyl-CoA:NAD+ oxidoreductase, EC 1.1.1.211, 1.1.1.35
   NAD + (S)-3-Hydroxybutyryl-CoA ⇌ NADH + H+ + Acetoacetyl-CoA  (cytosol)
   Genes: XP_002179641.1 or XP_002184394.1 or XP_002185042.1 or XP_002179641.1 or XP_002182878.1 or XP_002184394.1

3. Acetyl-CoA:acetyl-CoA C-acetyltransferase, EC 2.3.1.9
   2 Acetyl-CoA ⇌ CoA + Acetoacetyl-CoA  (cytosol)
   Genes: XP_002180306.1 or XP_002180306.1 or XP_002185228.1

4. Lauroyl-CoA:(acceptor) 2,3-oxidoreductase, EC 1.3.3.6, 1.3.99.-, 1.3.99.13
   FAD + H+ + Lauroyl-CoA ⇌ FADH2 + (2E)-Dodecenoyl-CoA  (cytosol)
   Genes: XP_002178196.1 or XP_002176796.1

5. Decanoyl-CoA:(acceptor) 2,3-oxidoreductase, EC 1.3.3.6, 1.3.99.-, 1.3.99.13
   FAD + H+ + Decanoyl-CoA ⇌ FADH2 + (2E)-Decenoyl-CoA  (cytosol)
   Genes: XP_002178196.1 or XP_002176796.1

6. Glutaryl-CoA:(acceptor) 2,3-oxidoreductase (decarboxylating), EC 1.3.99.7
   FAD + H+ + Glutaryl-CoA → CO2 + Crotonyl-CoA + FADH2  (cytosol)
   Genes: XP_002186008.1 or XP_002178196.1 or XP_002176796.1

7. Butanoyl-CoA:oxygen 2-oxidoreductase, EC 1.3.3.6, 1.3.8.1, 1.3.99.-
   Crotonyl-CoA + FADH2 → FAD + H+ + Butyryl-CoA  (cytosol)
   Genes: XP_002178196.1 or XP_002176796.1

8. (S)-3-Hydroxybutanoyl-CoA hydro-lyase, EC 4.2.1.-, 4.2.1.17, 4.2.1.55
   (S)-3-Hydroxybutyryl-CoA ⇌ H2O + Crotonyl-CoA  (cytosol)
   Genes: XP_002185363.1 or XP_002185042.1 or XP_002179641.1 or XP_002182878.1 or XP_002184394.1

9. Tetradecanoyl-CoA:(acceptor) 2,3-oxidoreductase, EC 1.3.3.6, 1.3.99.-, 1.3.99.13
   FAD + H+ + Myristoyl-CoA ⇌ FADH2 + (2E)-Tetradecenoyl-CoA  (cytosol)
   Genes: XP_002178196.1 or XP_002176796.1

10. (S)-3-Hydroxybutanoyl-CoA 3-epimerase, EC 5.1.2.3
   (S)-3-Hydroxybutyryl-CoA ⇌ (R)-3-Hydroxybutanoyl-CoA  (cytosol)
   Genes: XP_002179641.1 or XP_002184394.1

11. Palmitoyl-CoA:oxygen 2-oxidoreductase, EC 1.3.3.6, 1.3.8.9, 1.3.99.-
   FAD + H+ + Palmitoyl-CoA ⇌ FADH2 + (2E)-Hexadecenoyl-CoA  (cytosol)
   Genes: XP_002178196.1 or XP_002176796.1

12. Hexanoyl-CoA:(acceptor) 2,3-oxidoreductase, EC 1.3.3.6, 1.3.8.1, 1.3.99.-
   FAD + H+ + Hexanoyl-CoA ⇌ FADH2 + (2E)-Hexenoyl-CoA  (cytosol)
   Genes: XP_002178196.1 or XP_002176796.1

Subsystem: Fatty Acid Degradation